Nucleotide metabolism - Clostridium cadaveris
KEGG pathway ccaa01232
Organism: Clostridium cadaveris (Prokaryotes > Bacteria > Clostridia > Clostridium)
Genes are placed on KEGG's reference pathway by orthology. The organism may not use every step.
Class: Pathway map

[Guanine ribonucleotide biosynthesis, IMP => GDP,GTP (module M00050, partly present)]
1. IMP => Xanthosine 5'-phosphate. IMP + NAD+ + H2O <=> Xanthosine 5'-phosphate + NADH + H+ (R01130, EC 1.1.1.205). Catalysed by IMP dehydrogenase: guaB (KQH81_14025).
2. Xanthosine 5'-phosphate => GMP. ATP + Xanthosine 5'-phosphate + Ammonia <=> AMP + Diphosphate + GMP (R01230, EC 6.3.5.2). Catalysed by GMP synthase (glutamine-hydrolysing): guaA (KQH81_14020). Alternatively: ATP + Xanthosine 5'-phosphate + L-Glutamine + H2O <=> AMP + Diphosphate + GMP + L-Glutamate (R01231, EC 6.3.5.2). Catalysed by GMP synthase (glutamine-hydrolysing): guaA.
3. GMP <=> GDP. ATP + GMP <=> ADP + GDP (R00332, EC 2.7.4.8). Catalysed by guanylate kinase: gmk (KQH81_07605).
4. GDP <=> GTP. Reaction R00330. No gene is listed for this step.

[Pyrimidine deoxyribonucleotide biosynthesis, UDP => dTTP (module M00938, partly present)]
1. UDP <=> dUDP. dUDP + Thioredoxin disulfide + H2O <=> Thioredoxin + UDP (R02018, EC 1.17.4.1). Catalysed by ribonucleoside-diphosphate reductase alpha chain: KQH81_09305.
2. dUDP <=> dUTP. Reaction R02331. No gene is listed for this step.
3. dUTP => dUMP. dUTP + H2O <=> dUMP + Diphosphate (R02100, EC 3.6.1.23). Catalysed by dUTP diphosphatase: KQH81_07085.
4. dUMP => dTMP. 5,10-Methylenetetrahydrofolate + dUMP + NADPH + H+ <=> Tetrahydrofolate + dTMP + NADP+ (R06613, EC 2.1.1.148). Catalysed by thymidylate synthase (FAD): thyX (KQH81_15660).
5. dTMP => dTDP. ATP + dTMP <=> ADP + dTDP (R02094, EC 2.7.4.9). Catalysed by dTMP kinase: tmk (KQH81_15770).
6. dTDP <=> dTTP. Reaction R02093. No gene is listed for this step.

[Adenine ribonucleotide degradation, AMP => Urate (module M00958, partly present)]
1. AMP => IMP. Reaction R00181. No gene is listed for this step.
2. IMP => Inosine. IMP + H2O <=> Inosine + Orthophosphate (R01126, EC 3.1.3.5). Catalysed by 5'/3'-nucleotidase: surE (KQH81_13605); 2',3'-cyclic-nucleotide 2'-phosphodiesterase / 3'-nucleotidase / 5'-nucleotidase: KQH81_12320.
3. From the substrate of step 1: AMP => Adenosine. AMP + H2O <=> Adenosine + Orthophosphate (R00183, EC 3.1.3.5). Catalysed by 5'/3'-nucleotidase: surE; 2',3'-cyclic-nucleotide 2'-phosphodiesterase / 3'-nucleotidase / 5'-nucleotidase: KQH81_12320.
4. Adenosine => Inosine. Adenosine + H2O <=> Inosine + Ammonia (R01560, EC 3.5.4.4). Catalysed by purine-nucleoside/S-methyl-5'-thioadenosine phosphorylase / adenosine deaminase: pgeF (KQH81_07505).
5. Inosine <=> Hypoxanthine. Inosine + Orthophosphate <=> Hypoxanthine + alpha-D-Ribose 1-phosphate (R01863, EC 2.4.2.1). Catalysed by purine-nucleoside phosphorylase: deoD (KQH81_14485); purine-nucleoside/S-methyl-5'-thioadenosine phosphorylase / adenosine deaminase: pgeF.
6. Hypoxanthine => Xanthine. Reaction R01768 or R01769. No gene is listed for this step.
7. Xanthine => Urate. Reaction R02103 or R02107. No gene is listed for this step.

[Adenine ribonucleotide biosynthesis, IMP => ADP,ATP (module M00049, partly present)]
1. IMP => N6-(1,2-Dicarboxyethyl)-AMP. GTP + IMP + L-Aspartate <=> GDP + Orthophosphate + N6-(1,2-Dicarboxyethyl)-AMP (R01135, EC 6.3.4.4). Catalysed by adenylosuccinate synthase: KQH81_16995.
2. N6-(1,2-Dicarboxyethyl)-AMP => AMP. N6-(1,2-Dicarboxyethyl)-AMP <=> Fumarate + AMP (R01083, EC 4.3.2.2). Catalysed by adenylosuccinate lyase: KQH81_08265.
3. AMP <=> ADP. ATP + AMP <=> 2 ADP (R00127, EC 2.7.4.3). Catalysed by adenylate kinase: KQH81_15450.
4. ADP <=> ATP. Reaction R00331. No gene is listed for this step.

[Pyrimidine ribonucleotide biosynthesis, UMP => UDP/UTP,CDP/CTP (module M00052, partly present)]
1. UMP <=> UDP. ATP + UMP <=> ADP + UDP (R00158, EC 2.7.4.22). Catalysed by uridylate kinase: pyrH (KQH81_08110).
2. UDP <=> UTP. Reaction R00156. No gene is listed for this step.
3. UTP => CTP. ATP + UTP + Ammonia <=> ADP + Orthophosphate + CTP (R00571, EC 6.3.4.2). Catalysed by CTP synthase: KQH81_13470. Alternatively: ATP + UTP + L-Glutamine + H2O <=> ADP + Orthophosphate + CTP + L-Glutamate (R00573, EC 6.3.4.2). Catalysed by CTP synthase: KQH81_13470.
4. CTP <=> CDP. Reaction R00570. No gene is listed for this step.

[Guanine ribonucleotide degradation, GMP => Urate (module M00959, partly present)]
1. GMP => Guanosine. GMP + H2O <=> Guanosine + Orthophosphate (R01227, EC 3.1.3.5). Catalysed by 5'/3'-nucleotidase: surE; 2',3'-cyclic-nucleotide 2'-phosphodiesterase / 3'-nucleotidase / 5'-nucleotidase: KQH81_12320.
2. Guanosine <=> Guanine. Guanosine + Orthophosphate <=> Guanine + alpha-D-Ribose 1-phosphate (R02147, EC 2.4.2.1). Catalysed by purine-nucleoside phosphorylase: deoD; purine-nucleoside/S-methyl-5'-thioadenosine phosphorylase / adenosine deaminase: pgeF.
3. Guanine => Xanthine. Reaction R01676. No gene is listed for this step.
4. Xanthine => Urate. Reaction R02103 or R02107. No gene is listed for this step.

[Further reactions]
- ADP => dADP. dADP + Thioredoxin disulfide + H2O <=> Thioredoxin + ADP (R02017, EC 1.17.4.1). Catalysed by ribonucleoside-diphosphate reductase alpha chain: KQH81_09305.
- GDP => dGDP. dGDP + Thioredoxin disulfide + H2O <=> GDP + Thioredoxin (R02019, EC 1.17.4.1). Catalysed by ribonucleoside-diphosphate reductase alpha chain: KQH81_09305.
- CDP => dCDP. dCDP + Thioredoxin disulfide + H2O <=> Thioredoxin + CDP (R02024, EC 1.17.4.1). Catalysed by ribonucleoside-diphosphate reductase alpha chain: KQH81_09305.
- Adenine <=> AMP. AMP + Diphosphate <=> Adenine + 5-Phospho-alpha-D-ribose 1-diphosphate (R00190, EC 2.4.2.7). Catalysed by adenine phosphoribosyltransferase: KQH81_07145.
- Adenine => Hypoxanthine. Adenine + H2O <=> Hypoxanthine + Ammonia (R01244, EC 3.5.4.2). Catalysed by adenine deaminase: ade (KQH81_16545).
- Hypoxanthine => IMP. IMP + Diphosphate <=> Hypoxanthine + 5-Phospho-alpha-D-ribose 1-diphosphate (R01132, EC 2.4.2.8). Catalysed by hypoxanthine phosphoribosyltransferase: hpt (KQH81_06940), hpt (KQH81_15900).
- dGTP => Deoxyguanosine. dGTP + H2O <=> Deoxyguanosine + Triphosphate (R01856, EC 3.1.5.1). Catalysed by dGTPase: KQH81_05350, dgt (KQH81_06000), KQH81_06785.
- dGMP => Deoxyguanosine. dGMP + H2O <=> Deoxyguanosine + Orthophosphate (R01968, EC 3.1.3.5). Catalysed by 5'/3'-nucleotidase: surE; 2',3'-cyclic-nucleotide 2'-phosphodiesterase / 3'-nucleotidase / 5'-nucleotidase: KQH81_12320.
- Deoxyguanosine <=> Guanine. Deoxyguanosine + Orthophosphate <=> Guanine + 2-Deoxy-D-ribose 1-phosphate (R01969, EC 2.4.2.1). Catalysed by purine-nucleoside phosphorylase: deoD.
- Guanine => GMP. GMP + Diphosphate <=> Guanine + 5-Phospho-alpha-D-ribose 1-diphosphate (R01229, EC 2.4.2.22, 2.4.2.8). Catalysed by hypoxanthine phosphoribosyltransferase: hpt; xanthine phosphoribosyltransferase: KQH81_00800.
- dGMP <=> dGDP. ATP + dGMP <=> ADP + dGDP (R02090, EC 2.7.4.8). Catalysed by guanylate kinase: gmk.
- Uracil => UMP. UMP + Diphosphate <=> Uracil + 5-Phospho-alpha-D-ribose 1-diphosphate (R00966, EC 2.4.2.9). Catalysed by uracil phosphoribosyltransferase: upp (KQH81_13415); pyrimidine operon attenuation protein / uracil phosphoribosyltransferase: pyrR (KQH81_08790).
- UMP => Uridine. UMP + H2O <=> Uridine + Orthophosphate (R00963, EC 3.1.3.5). Catalysed by 5'/3'-nucleotidase: surE; 2',3'-cyclic-nucleotide 2'-phosphodiesterase / 3'-nucleotidase / 5'-nucleotidase: KQH81_12320.
- Uridine => UMP. ATP + Uridine <=> ADP + UMP (R00964, EC 2.7.1.48). Catalysed by uridine kinase: KQH81_04355, udk (KQH81_07440).
- Uridine => UMP. GTP + Uridine <=> GDP + UMP (R00968, EC 2.7.1.48). Catalysed by uridine kinase: KQH81_04355, udk.
- Uridine <=> Uracil. Uridine + Orthophosphate <=> Uracil + alpha-D-Ribose 1-phosphate (R01876, EC 2.4.2.2). Catalysed by pyrimidine-nucleoside phosphorylase: KQH81_08405.
- CMP => Cytidine. CMP + H2O <=> Cytidine + Orthophosphate (R00511, EC 3.1.3.5). Catalysed by 5'/3'-nucleotidase: surE; 2',3'-cyclic-nucleotide 2'-phosphodiesterase / 3'-nucleotidase / 5'-nucleotidase: KQH81_12320.
- Cytidine => CMP. ATP + Cytidine <=> ADP + CMP (R00513, EC 2.7.1.48). Catalysed by uridine kinase: KQH81_04355, udk.
- CMP <=> CDP. ATP + CMP <=> ADP + CDP (R00512, EC 2.7.4.25). Catalysed by CMP/dCMP kinase: cmk (KQH81_08340).
- Cytidine => CMP. GTP + Cytidine <=> GDP + CMP (R00517, EC 2.7.1.48). Catalysed by uridine kinase: KQH81_04355, udk.
- Cytidine => Uridine. Cytidine + H2O <=> Uridine + Ammonia (R01878, EC 3.5.4.5). Catalysed by cytidine deaminase: KQH81_06750.
- Cytidine <=> Cytosine. Cytidine + Orthophosphate <=> Cytosine + alpha-D-Ribose 1-phosphate (R02296, EC 2.4.2.2). Catalysed by pyrimidine-nucleoside phosphorylase: KQH81_08405.
- dCMP => dUMP. dCMP + H2O <=> dUMP + Ammonia (R01663, EC 3.5.4.12). Catalysed by dCMP deaminase: KQH81_13410.
- dUMP => dUDP. ATP + dUMP <=> ADP + dUDP (R02098, EC 2.7.4.9). Catalysed by dTMP kinase: tmk.
- dUMP => Deoxyuridine. dUMP + H2O <=> Deoxyuridine + Orthophosphate (R02102, EC 3.1.3.5). Catalysed by 5'/3'-nucleotidase: surE; 2',3'-cyclic-nucleotide 2'-phosphodiesterase / 3'-nucleotidase / 5'-nucleotidase: KQH81_12320.
- Deoxyuridine => dUMP. ATP + Deoxyuridine <=> ADP + dUMP (R02099, EC 2.7.1.21). Catalysed by thymidine kinase: KQH81_13455.
- dCMP => Deoxycytidine. dCMP + H2O <=> Deoxycytidine + Orthophosphate (R01664, EC 3.1.3.5). Catalysed by 5'/3'-nucleotidase: surE; 2',3'-cyclic-nucleotide 2'-phosphodiesterase / 3'-nucleotidase / 5'-nucleotidase: KQH81_12320.
- dCMP <=> dCDP. ATP + dCMP <=> ADP + dCDP (R01665, EC 2.7.4.25). Catalysed by CMP/dCMP kinase: cmk.
- Deoxycytidine => Deoxyuridine. Deoxycytidine + H2O <=> Deoxyuridine + Ammonia (R02485, EC 3.5.4.5). Catalysed by cytidine deaminase: KQH81_06750.
- dTMP => Thymidine. dTMP + H2O <=> Thymidine + Orthophosphate (R01569, EC 3.1.3.5). Catalysed by 5'/3'-nucleotidase: surE; 2',3'-cyclic-nucleotide 2'-phosphodiesterase / 3'-nucleotidase / 5'-nucleotidase: KQH81_12320.
- Thymidine => dTMP. ATP + Thymidine <=> ADP + dTMP (R01567, EC 2.7.1.21). Catalysed by thymidine kinase: KQH81_13455.
- Thymidine <=> Thymine. Thymidine + Orthophosphate <=> Thymine + 2-Deoxy-D-ribose 1-phosphate (R01570, EC 2.4.2.2). Catalysed by pyrimidine-nucleoside phosphorylase: KQH81_08405.
- dTTP => dTMP. dTTP + H2O <=> dTMP + Diphosphate (R11323, EC 3.6.1.-). Catalysed by nucleoside triphosphate pyrophosphatase: KQH81_11250.
- Adenosine <=> Adenine. Adenosine + Orthophosphate <=> Adenine + alpha-D-Ribose 1-phosphate (R01561, EC 2.4.2.1). Catalysed by purine-nucleoside phosphorylase: deoD; purine-nucleoside/S-methyl-5'-thioadenosine phosphorylase / adenosine deaminase: pgeF.
- Xanthine => Xanthosine 5'-phosphate. Xanthosine 5'-phosphate + Diphosphate <=> Xanthine + 5-Phospho-alpha-D-ribose 1-diphosphate (R02142, EC 2.4.2.22, 2.4.2.8). Catalysed by hypoxanthine phosphoribosyltransferase: hpt; xanthine phosphoribosyltransferase: KQH81_00800.
- Xanthosine 5'-phosphate => Xanthosine. Xanthosine 5'-phosphate + H2O <=> Xanthosine + Orthophosphate (R02719, EC 3.1.3.5). Catalysed by 5'/3'-nucleotidase: surE; 2',3'-cyclic-nucleotide 2'-phosphodiesterase / 3'-nucleotidase / 5'-nucleotidase: KQH81_12320.
- Xanthosine <=> Xanthine. Xanthosine + Orthophosphate <=> Xanthine + alpha-D-Ribose 1-phosphate (R02297, EC 2.4.2.1). Catalysed by purine-nucleoside phosphorylase: deoD.
- ATP => dATP. ATP + Formate <=> dATP + CO2 + H2O (R11634, EC 1.1.98.6). Catalysed by ribonucleoside-triphosphate reductase (formate): KQH81_16120.
- GTP => dGTP. GTP + Formate <=> dGTP + CO2 + H2O (R11633, EC 1.1.98.6). Catalysed by ribonucleoside-triphosphate reductase (formate): KQH81_16120.
- UTP => UMP. UTP + H2O <=> UMP + Diphosphate (R00662, EC 3.6.1.-). Catalysed by nucleoside triphosphate pyrophosphatase: KQH81_11250.
- UTP => dUTP. UTP + Formate <=> dUTP + CO2 + H2O (R11635, EC 1.1.98.6). Catalysed by ribonucleoside-triphosphate reductase (formate): KQH81_16120.
- CTP => CMP. CTP + H2O <=> CMP + Diphosphate (R00515, EC 3.6.1.-). Catalysed by nucleoside triphosphate pyrophosphatase: KQH81_11250.
- CTP => dCTP. CTP + Formate <=> dCTP + CO2 + H2O (R11636, EC 1.1.98.6). Catalysed by ribonucleoside-triphosphate reductase (formate): KQH81_16120.
- XTP => Xanthosine 5'-phosphate. XTP + H2O <=> Xanthosine 5'-phosphate + Diphosphate (R02720, EC 3.6.1.66). Catalysed by XTP/dITP diphosphohydrolase: rdgB (KQH81_13920).
- dITP => 2'-Deoxyinosine 5'-phosphate. dITP + H2O <=> 2'-Deoxyinosine 5'-phosphate + Diphosphate (R03531, EC 3.6.1.66). Catalysed by XTP/dITP diphosphohydrolase: rdgB.
- 2'-Deoxyinosine 5'-phosphate => Deoxyinosine. 2'-Deoxyinosine 5'-phosphate + H2O <=> Deoxyinosine + Orthophosphate (R12958, EC 3.1.3.5). Catalysed by 5'/3'-nucleotidase: surE; 2',3'-cyclic-nucleotide 2'-phosphodiesterase / 3'-nucleotidase / 5'-nucleotidase: KQH81_12320.
- Deoxyinosine <=> Hypoxanthine. Deoxyinosine + Orthophosphate <=> Hypoxanthine + 2-Deoxy-D-ribose 1-phosphate (R02748, EC 2.4.2.1). Catalysed by purine-nucleoside phosphorylase: deoD.
- dAMP <=> dADP. ATP + dAMP <=> ADP + dADP (R01547, EC 2.7.4.3). Catalysed by adenylate kinase: KQH81_15450.
- dAMP => Deoxyadenosine. dAMP + H2O <=> Deoxyadenosine + Orthophosphate (R02088, EC 3.1.3.5). Catalysed by 5'/3'-nucleotidase: surE; 2',3'-cyclic-nucleotide 2'-phosphodiesterase / 3'-nucleotidase / 5'-nucleotidase: KQH81_12320.
- Deoxyadenosine <=> Adenine. Deoxyadenosine + Orthophosphate <=> Adenine + 2-Deoxy-D-ribose 1-phosphate (R02557, EC 2.4.2.1). Catalysed by purine-nucleoside phosphorylase: deoD.
